AAA027L06Balanced (celawson87/reverseEcology): Branched-Chain Amino Acid Biosynthesis|Leucine Biosynthesis
Organism: an organism or community that the file does not name
4 reactions and 4 genes.

reaction | equation | compartment | EC | gene rule | PMID
rxn00902: 3-Carboxy-3-hydroxy-4-methylpentanoate 3-methyl-2-oxobutanoate-lyase | CoA + H+ + 2-Isopropylmalate => Acetyl-CoA + H2O + 3-Methyl-2-oxobutanoate | cytoplasm | 2.3.3.13, 4.1.3.12 | kb|g.236160.CDS.492 | -
rxn03062: 3-Isopropylmalate:NAD+ oxidoreductase | NAD + 3-Isopropylmalate <=> H+ + NADH + 2-isopropyl-3-oxosuccinate | cytoplasm | 1.1.1.85 | kb|g.236160.CDS.376 | -
rxn02789: 2-Isopropylmalate hydro-lyase | 2-Isopropylmalate <=> H2O + 2-Isopropylmaleate | cytoplasm | 4.2.1.33 | kb|g.236160.CDS.635 or kb|g.236160.CDS.636 | -
rxn02811: 3-Isopropylmalate hydro-lyase | 3-Isopropylmalate <=> H2O + 2-Isopropylmaleate | cytoplasm | 4.2.1.33 | kb|g.236160.CDS.636 and kb|g.236160.CDS.635 | -